One subsystem of Lactobacillus ruminis strain UBA626 (Tjmoutinho/Lactobacillus), a genome-scale metabolic model of Ligilactobacillus ruminis: 9 reactions and 7 genes.
The model file names no subsystems; reactions are grouped by the subsystem or pathway that their identifiers have in BiGG, VMH, KEGG or MetaCyc, so a group may be only a fragment of its pathway.

reaction | equation | compartment | EC | gene rule | PMID
ATP:alpha-D-glucose-1-phosphate adenylyltransferase | ATP + Glucose-1-phosphate <-> PPi + ADPglucose | cytosol | 2.7.7.27 | 1623_._17_._peg_._1077 and 1623_._17_._peg_._1078 | -
alpha,alpha-Trehalose:orthophosphate beta-D-glucosyltransferase | Phosphate + TRHL <-> D-Glucose + beta-D-Glucose 1-phosphate | cytosol | 2.4.1.64 | 1623_._17_._peg_._1735 | -
Maltose:phosphate 1-beta-D-glucosyltransferase | Phosphate + Maltose <-> D-Glucose + beta-D-Glucose 1-phosphate | cytosol | 2.4.1.8 | 1623_._17_._peg_._1735 | -
Maltodextrin glucosidase (maltotriose) | H2O + Amylotriose <-> D-Glucose + Maltose | cytosol | 2.4.1.8, 3.2.1.20 | 1623_._17_._peg_._695 | -
maltose glucohydrolase | H2O + Maltose -> 2 D-Glucose | cytosol | 3.2.1.20 | 1623_._17_._peg_._695 | -
beta-D-Glucose 1-phosphate 1,6-phosphomutase | beta-D-Glucose 1-phosphate <-> beta-D-Glucose 6-phosphate | cytosol | 5.4.2.6 | 1623_._17_._peg_._1736 or 1623_._17_._peg_._1736 | -
cellobiose glucohydrolase | H2O + CELB -> 2 beta-D-Glucose | cytosol | 3.2.1.21 | 1623_._17_._peg_._777 | -
3-phospho-D-glyceroyl-phosphate:alpha-D-glucose-1-phosphate 6-phosphotransferase | H+ + Glucose-1-phosphate + 1,3-Bisphospho-D-glycerate <-> 3-Phosphoglycerate + alpha-D-glucose-1,6-biphosphate | cytosol | 2.7.1.106 | 1623_._17_._peg_._1296 | -
cellobiose glucohydrolase | H2O + CELB -> 2 D-Glucose | cytosol | 3.2.1.21, 3.2.1.74 | 1623_._17_._peg_._777 | -

Genes: 1623_._17_._peg_._695, 1623_._17_._peg_._1077, 1623_._17_._peg_._1078, 1623_._17_._peg_._1735, 1623_._17_._peg_._777, 1623_._17_._peg_._1296, 1623_._17_._peg_._1736

Subsystem: Starch and sucrose metabolism